Fructose and mannose metabolism in Eubacterium ventriosum
Subsystem of 39496.16 (emmamglass/ProbioticsAndWomensHealth), a genome-scale metabolic model of Eubacterium ventriosum. It holds 16 reactions and 33 genes.
The model file names no subsystems; reactions are grouped by the subsystem or pathway that their identifiers have in BiGG, VMH, KEGG or MetaCyc, so a group may be only a fragment of its pathway.
The model names genes by KEGG entries, such as smu:SMU_103. These are probably homologs, not this organism's own genes.

1. Protein-N(pai)-phosphohistidine:sugar N(pai)-phosphotransferase (rxn15351_c), EC 2.7.1.69
   beta-D-Mannose + Protein N-pros-phosphohistidine ⇌ D-mannose-6-phosphate + Protein histidine  (cytosol)
   Genes: smu:SMU_103 or bcl:ABC4073 or bcl:ABC4072 or lzh:D1B17_12095 or lca:LSEI_2776

2. D-mannose-6-phosphate aldose-ketose-isomerase (rxn32684_c), EC 5.3.1.8
   D-mannose-6-phosphate ⇌ 6-O-phosphonato-beta-D-fructofuranose  (cytosol)
   Genes: ssa:SSA_0781 or sdr:SCD_n01353 or coo:CCU_23040

3. ATP:D-fructose 6-phosphotransferase (rxn32658_c), EC 2.7.1.1, 2.7.1.4
   ATP + D-Fructose ⇌ ADP + H+ + 6-O-phosphonato-beta-D-fructofuranose  (cytosol)
   Genes: cew:EKH84_03135

4. Diphosphate:Beta-D-Fructose-6-Phosphate 1-Phosphotransferase (rxn15298_c), EC 2.7.1.90
   PPi + 6-O-phosphonato-beta-D-fructofuranose ⇌ Phosphate + H+ + 1,6-di-O-phosphonato-beta-D-fructofuranose  (cytosol)
   Genes: eel:EUBELI_00483 or rix:RO1_04120

5. Protein-N(pai)-phosphohistidine:sugar N(pai)-phosphotransferase (rxn06224_c), EC 2.7.1.69
   D-Mannitol + Protein N-pros-phosphohistidine ⇌ 1-O-phosphonato-D-mannitol + Protein histidine  (cytosol)
   Genes: arf:AR1Y2_1502 or dat:HRM2_08670

6. Protein-N(pai)-phosphohistidine:sugar N(pai)-phosphotransferase (rxn06348_c), EC 2.7.1.69
   D-Fructose + Protein N-pros-phosphohistidine ⇌ D-fructose-1-phosphate + Protein histidine  (cytosol)
   Genes: cgo:Corgl_1688 or blab:EYS05_00250 or phx:KGNDJEFE_00257 or erm:EYR00_06295 or acac:EYQ97_03330 or fro:AALO17_24220

7. D-Fructose 1-phosphate D-glyceraldehyde-3-phosphate-lyase (rxn38459_c), EC 4.1.2.13
   D-fructose-1-phosphate ⇌ D-Glyceraldehyde + Glycerone-phosphate  (cytosol)
   Genes: rto:RTO_14410

8. L-Fuculose-1-Phosphate Lactaldehyde-Lyase (rxn31851_c), EC 4.1.2.17
   L-Fuculose1-phosphate ⇌ L-Lactaldehyde + Glycerone-phosphate  (cytosol)
   Genes: arf:AR1Y2_2064

9. Fructose-1-Phosphate Kinase (rxn30019_c), EC 2.7.1.56
   ATP + D-fructose-1-phosphate ⇌ ADP + H+ + D-fructose-1,6-bisphosphate  (cytosol)
   Genes: blab:EYS05_00255

10. beta-D-Fructan fructohydrolase (rxn15088_c), EC 3.2.1.80
   Levan + H2O ⇌ D-Fructose  (cytosol)
   Genes: bprl:CL2_27230

11. D-Glucitol:NAD+ 2-oxidoreductase (rxn00634_c), EC 1.1.1.124, 1.1.1.138, 1.1.1.14
   Sorbitol + NAD ⇌ NADH + H+ + D-Fructose  (cytosol)
   Genes: arf:AR1Y2_2070

12. alpha-D-Glucose aldose-ketose-isomerase (rxn32387_c), EC 5.3.1.5
   ALPHA-D-GLUCOSE ⇌ D-Fructose  (cytosol)
   Genes: abao:BEQ56_00515

13. Mannose-1-Phosphate Guanylyltransferase (rxn33633_c), EC 2.7.7.13
   D-Mannose1-phosphate + GTP → GDP-mannose + PPi  (cytosol)
   Genes: ful:C4N20_04100 or sdr:SCD_n01353 or csh:Closa_3479

14. ATP:D-allose 6-phosphotransferase (rxn02552_c), EC 2.7.1.55
   D-Allose + ATP ⇌ D-Allose 6-phosphate + ADP + H+  (cytosol)
   Genes: cale:FDN13_10100

15. D-Allose-6-Phosphate Aldose-Ketose-Isomerase (rxn08113_c), EC 5.3.1.-
   D-Allose 6-phosphate ⇌ Allulose 6-phosphate  (cytosol)
   Genes: rgn:RGna_08780 or erm:EYR00_14395 or pcay:FRD00_24375 or acac:EYQ97_15130

16. L-fucose:NAD+ 1-oxidoreductase (rxn14044_c), EC 1.1.1.122
   L-Fucose + NAD ⇌ L-Fucono-1,5-lactone + NADH + H+  (cytosol)
   Genes: bty:Btoyo_0627

Genes: smu:SMU_103, bcl:ABC4073, bcl:ABC4072, lzh:D1B17_12095, lca:LSEI_2776, bprl:CL2_27230, arf:AR1Y2_1502, dat:HRM2_08670, rto:RTO_14410, arf:AR1Y2_2064, blab:EYS05_00255, rgn:RGna_08780, erm:EYR00_14395, pcay:FRD00_24375, acac:EYQ97_15130, ful:C4N20_04100, sdr:SCD_n01353, csh:Closa_3479, cgo:Corgl_1688, blab:EYS05_00250, phx:KGNDJEFE_00257, erm:EYR00_06295, acac:EYQ97_03330, fro:AALO17_24220, cale:FDN13_10100, ssa:SSA_0781, coo:CCU_23040, cew:EKH84_03135, arf:AR1Y2_2070, abao:BEQ56_00515, eel:EUBELI_00483, rix:RO1_04120, bty:Btoyo_0627